One subsystem of Anoxybacillus_SEED_model (itsamit/GCM), a genome-scale metabolic model of an organism or community that the file does not name: 13 reactions and 10 genes.
The model file names no subsystems; reactions are grouped by the subsystem or pathway that their identifiers have in BiGG, VMH, KEGG or MetaCyc, so a group may be only a fragment of its pathway.

- S-Adenosyl-L-methionine + 2-Octaprenyl-6-methoxy-1,4-benzoquinone => S-Adenosyl-homocysteine + H+ + 2-Octaprenyl-3-methyl-6-methoxy-1,4-benzoquinone in the cytosol_0. rxn03397_c0 (EC 2.1.1.201), encoded by fig|6666666.1000596.peg.4699 or fig|6666666.1000596.peg.2458.
- H+ + O2 + 2-Octaprenyl-3-methyl-6-methoxy-1,4-benzoquinone + NADPH => 2-Octaprenyl-3-methyl-5-hydroxy-6-methoxy-1,4-benzoquinone + H2O + NADP in the cytosol_0. 2 Octaprenyl 3 methyl 6 methoxy 1 4 benzoquinone NADPH2 oxygen oxidoreductase (EC 1.14.13.-), encoded by unknown gene.
- 2-Octaprenyl-3-methyl-5-hydroxy-6-methoxy-1,4-benzoquinone + S-Adenosyl-L-methionine => Ubiquinone-8 + H+ + S-Adenosyl-homocysteine in the cytosol_0. 3-demethylubiquinone-9 3-o-methyltransferase (EC 2.1.1.64), encoded by unknown gene.
- 2-Oxoglutarate + L-Tyrosine <=> L-Glutamate + p-hydroxyphenylpyruvate in the cytosol_0. L-Tyrosine:2-oxoglutarate aminotransferase (EC 2.6.1.1, 2.6.1.5, 2.6.1.57), encoded by fig|6666666.1000596.peg.1620 or fig|6666666.1000596.peg.1374 or fig|6666666.1000596.peg.4633 or fig|6666666.1000596.peg.821 or fig|6666666.1000596.peg.3618 or (fig|6666666.1000596.peg.1661 and fig|6666666.1000596.peg.1661).
- O2 + p-hydroxyphenylpyruvate <=> CO2 + Homogentisate in the cytosol_0. 4 Hydroxyphenylpyruvate oxygen oxidoreductase hydroxylating decarboxylating (EC 1.13.11.27), encoded by fig|6666666.1000596.peg.4700 or fig|6666666.1000596.peg.4700.
- S-Adenosyl-L-methionine + Demethylphylloquinone => S-Adenosyl-homocysteine + H+ + Vitamin K1 in the cytosol_0. rxn04674 (EC 2.1.1.163), encoded by fig|6666666.1000596.peg.2458 or fig|6666666.1000596.peg.4699 or fig|6666666.1000596.peg.2458.
- 4-Hydroxybenzoate + Farnesylfarnesylgeraniol => PPi + 3-Octaprenyl-4-hydroxybenzoate + H+ in the cytosol_0. all trans octaprenyl diphosphate 4 hydroxybenzoate 3 octaprenyltransferase (EC 2.5.1.-, 2.5.1.39), encoded by unknown gene.
- H+ + 3-Octaprenyl-4-hydroxybenzoate => CO2 + 2-Octaprenylphenol in the cytosol_0. 3 octaprenyl 4 hydroxybenzoate carboxy lyase (EC 4.1.1.-), encoded by unknown gene.
- S-Adenosyl-L-methionine + 2-Octaprenyl-6-hydroxyphenol => 2-Octaprenyl-6-methoxyphenol + S-Adenosyl-homocysteine + H+ in the cytosol_0. S adenosyl L methionine 3 all trans octaprenylbenzene 1 2 diol 2 O methyltransferase (EC 2.1.1.222), encoded by unknown gene.
- Chorismate => Isochorismate in the cytosol_0. Chorismate hydroxymutase (EC 5.4.4.2, 5.4.99.6), encoded by unknown gene.
- SHCHC => H2O + Succinylbenzoate in the cytosol_0. 1R 6R 6 hydroxy 2 succinylcyclohexa 2 4 diene 1 carboxylate hydrolyase 2 succinylbenzoate forming (EC 4.2.1.113), encoded by unknown gene.
- ATP + CoA + Succinylbenzoate => Succinylbenzoyl-CoA + AMP + PPi + H+ in the cytosol_0. O-Succinylbenzoate:CoA ligase (AMP-forming) (EC 6.2.1.26), encoded by unknown gene.
- H+ + Succinylbenzoyl-CoA => H2O + 1,4-Dihydroxy-2-naphthoyl-CoA in the cytosol_0. 4 2 carboxyphenyl 4 oxobutanoyl CoA dehydratase cyclizing (EC 4.1.3.36), encoded by fig|6666666.1000596.peg.355.

Genes: fig|6666666.1000596.peg.4699, fig|6666666.1000596.peg.2458, fig|6666666.1000596.peg.1620, fig|6666666.1000596.peg.1374, fig|6666666.1000596.peg.4633, fig|6666666.1000596.peg.821, fig|6666666.1000596.peg.3618, fig|6666666.1000596.peg.1661, fig|6666666.1000596.peg.4700, fig|6666666.1000596.peg.355

Subsystem: Ubiquinone and other terpenoid-quinone biosynthesis